One subsystem of KBase model GCF_000737865.1, a genome-scale metabolic model of Bifidobacterium coryneforme: 5 reactions and 2 genes.
The model file names no subsystems; reactions are grouped by the subsystem or pathway that their identifiers have in BiGG, VMH, KEGG or MetaCyc, so a group may be only a fragment of its pathway.

reaction | equation | compartment | EC | gene rule | PMID
ATP:thiamine diphosphotransferase | ATP + Thiamin ⇌ AMP + TPP + H+ | cytosol | 2.7.6.2 | bcor_RS07205 | -
1-Deoxy-D-xylulose-5-phosphate pyruvate-lyase (carboxylating) | Pyruvate + H+ + Glyceraldehyde3-phosphate → CO2 + 1-deoxy-D-xylulose5-phosphate | cytosol | 2.2.1.7 | bcor_RS05035 | -
ATP:4-amino-2-methyl-5-phosphomethylpyrimidine phosphotransferase | ATP + H+ + 4-Amino-5-phosphomethyl-2-methylpyrimidine → ADP + 4-Amino-2-methyl-5-diphosphomethylpyrimidine | cytosol | 2.7.4.7 | - | -
2-methyl-4-amino-5-hydroxymethylpyrimidine-diphosphate:4-methyl-5-(2-phosphoethyl)-thiazole 2-methyl-4-aminopyridine-5-methenyltransferase | 4-Methyl-5--2-phosphoethyl-thiazole + 4-Amino-2-methyl-5-diphosphomethylpyrimidine → PPi + Thiamine phosphate | cytosol | 2.5.1.3 | - | -
ATP:thiamin-phosphate phosphotransferase | ATP + H+ + Thiamine phosphate → ADP + TPP | cytosol | 2.7.4.16 | - | -

Genes: bcor_RS07205, bcor_RS05035

Subsystem: Thiamine metabolism